BiGGr 562_29032: Alternate Carbon Metabolism
Organism: Escherichia coli (genome 562.29032)
208 reactions and 210 genes.
The model file names no subsystems; reactions are grouped by the subsystem or pathway that their identifiers have in BiGG, VMH, KEGG or MetaCyc, so a group may be only a fragment of its pathway.

- alpha-D-ribose 1-phosphate(2-) <-> D-ribofuranose 5-phosphate(2-) in the cytosol. phosphopentomutase (EC 5.4.2, 5.4.2.2, 5.4.2.7), encoded by KEJEIIOB_01000.
- H2O + D-ribofuranose 5-phosphate(2-) -> phosphate + D-ribofuranose in the cytosol. ribose 5-phosphate phosphatase, encoded by KEJEIIOB_00118 or KEJEIIOB_02694 or KEJEIIOB_00266 or KEJEIIOB_03096 or KEJEIIOB_01670.
- ATP(4-) + D-ribofuranose -> ADP(3-) + hydron + D-ribofuranose 5-phosphate(2-) in the cytosol. ribokinase (EC 2.7.1.15), encoded by KEJEIIOB_01616.
- ADP(3-) + propanoyl phosphate(2-) <-> ATP(4-) + propionate in the cytosol. Propionate kinase (EC 2.7.2.15), encoded by KEJEIIOB_02265.
- ATP(4-) + D-xylulose -> ADP(3-) + hydron + D-xylulose 5-phosphate(2-) in the cytosol. xylulokinase (EC 2.7.1.17), encoded by KEJEIIOB_00921 or KEJEIIOB_01826.
- ATP(4-) + alpha-D-galactose <-> ADP(3-) + alpha-D-galactose 1-phosphate(2-) + hydron in the cytosol. galactokinase (EC 2.7.1.6), encoded by KEJEIIOB_00183.
- alpha-D-galactose 1-phosphate(2-) + UDP-alpha-D-glucose(2-) <-> D-glucopyranose 1-phosphate(2-) + UDP-alpha-D-galactose(2-) in the cytosol. UDPglucose--hexose-1-phosphate uridylyltransferase (EC 2.7.7.12), encoded by KEJEIIOB_00182.
- D-glucopyranose 1-phosphate(2-) <-> D-glucopyranose 6-phosphate(2-) in the cytosol. phosphoglucomutase (EC 5.4.2.2, 5.4.2.5, 5.4.2.8), encoded by KEJEIIOB_02694 or KEJEIIOB_00253 or KEJEIIOB_04096.
- D-glucopyranose 6-phosphate(2-) + UDP-alpha-D-glucose(2-) -> hydron + alpha,alpha-trehalose 6-phosphate(2-) + UDP(3-) in the cytosol. alpha,alpha-trehalose-phosphate synthase (UDP-forming) (EC 2.4.1.15), encoded by KEJEIIOB_03540.
- trans-cinnamate + hydron + NADH(2-) + dioxygen -> (E)-3-[(5S,6R)-5,6-dihydroxycyclohexa-1,3-dienyl]acrylate + NAD(1-) in the cytosol. Cinnamate dioxygenase (EC 1.14.12.19), encoded by KEJEIIOB_02816 and KEJEIIOB_02820 and KEJEIIOB_02818 and KEJEIIOB_02819.
- (E)-3-[(5S,6R)-5,6-dihydroxycyclohexa-1,3-dienyl]acrylate + NAD(1-) -> trans-caffeate + hydron + NADH(2-) in the cytosol. 2,3-dihydroxycinnamate dehydrogenase (EC 1.3.1.87), encoded by KEJEIIOB_02817.
- trans-caffeate + dioxygen -> hydron + 2-hydroxy-6-oxonona-2,4,7-trienedioate in the cytosol. 2,3-dihydroxycinnamate 1,2-dioxygenase (EC 1.13.11.16), encoded by KEJEIIOB_00598.
- hydron + (S)-lactaldehyde + NADH(2-) <-> (S)-propane-1,2-diol + NAD(1-) in the cytosol. lacaldehyde reductase (S-propane-1,2-diol forming) (EC 1.1.1.77), encoded by KEJEIIOB_02582.
- butanal + H2O + NAD(1-) -> butyrate + 2 hydron + NADH(2-) in the cytosol. aldehyde dehydrogenase (butanal, NAD), no gene assigned.
- acetyl-CoA(4-) + butyrate -> acetate + butyryl-CoA(4-) in the cytosol. Acetyl-CoA:butyrate-CoA transferase (EC 2.8.3.8), encoded by KEJEIIOB_03166 and KEJEIIOB_03167.
- D-glyceraldehyde + hydron + NADH(2-) <-> glycerol + NAD(1-) in the cytosol. alcohol dehydrogenase (glycerol) (EC 1.1.1.21, 1.1.1.72), encoded by KEJEIIOB_03925 or KEJEIIOB_04176.
- ATP(4-) + glycerol -> ADP(3-) + sn-glycerol 3-phosphate(2-) + hydron in the cytosol. glycerol kinase (EC 2.7.1.30), encoded by KEJEIIOB_01440.
- sn-glycerol 3-phosphate(2-) + H2O -> glycerol + phosphate in the cytosol. glycerol-3-phosphatase (EC 3.1.3.2, 3.1.3.21), encoded by KEJEIIOB_00118 or KEJEIIOB_00266.
- glycerol + NAD(1-) -> dihydroxyacetone + hydron + NADH(2-) in the cytosol. Glycerol dehydrogenase (EC 1.1.1.6), encoded by KEJEIIOB_01421.
- dihydroxyacetone + phosphonatoenolpyruvate -> glycerone phosphate(2-) + pyruvate in the cytosol. Dihydroxyacetone phosphotransferase (EC 2.7.1.121), encoded by KEJEIIOB_04219 and KEJEIIOB_04221 and KEJEIIOB_02964 and KEJEIIOB_02965 and KEJEIIOB_04220.
- L-rhamnulose 1-phosphate(2-) <-> glycerone phosphate(2-) + (S)-lactaldehyde in the cytosol. Rhamnulose-1-phosphate aldolase (EC 4.1.2.19), encoded by KEJEIIOB_01463.
- D-tagatofuranose 1,6-bisphosphate(4-) <-> glycerone phosphate(2-) + glyceraldehyde 3-phosphate(2-) in the cytosol. Tagatose-bisphosphate aldolase (EC 4.1.2.40), encoded by (KEJEIIOB_02251 and KEJEIIOB_02244) or (KEJEIIOB_03293 and KEJEIIOB_03291).
- sn-glycerol 3-phosphate(2-) + NADP(3-) <-> glycerone phosphate(2-) + hydron + NADPH(4-) in the cytosol. glycerol-3-phosphate dehydrogenase (NADP) (EC 1.1.1.94), encoded by KEJEIIOB_01775.
- L-fuculose 1-phosphate(2-) <-> glycerone phosphate(2-) + (S)-lactaldehyde in the cytosol. L-fuculose 1-phosphate aldolase (EC 4.1.2.17), encoded by KEJEIIOB_02644 or KEJEIIOB_02581.
- glycerone phosphate(2-) + H2O -> dihydroxyacetone + phosphate in the cytosol. alkaline phosphatase (EC 3.1.3, 3.1.3.1, 3.1.3.2), encoded by KEJEIIOB_02694.
- H2O + (S)-lactaldehyde + NAD(1-) -> 2 hydron + (S)-lactate + NADH(2-) in the cytosol. lactaldehyde dehydrogenase (EC 1.2.1.22), encoded by KEJEIIOB_03991.
- NAD(1-) + D-glucitol 6-phosphate(2-) <-> beta-D-fructofuranose 6-phosphate(2-) + hydron + NADH(2-) in the cytosol. sorbitol-6-phosphate dehydrogenase (EC 1.1.1.140), encoded by KEJEIIOB_02678.
- alpha-D-mannose 6-phosphate(2-) <-> beta-D-fructofuranose 6-phosphate(2-) in the cytosol. mannose-6-phosphate isomerase (EC 5.3.1.8), encoded by KEJEIIOB_03825.
- D-mannitol 1-phosphate(2-) + NAD(1-) <-> beta-D-fructofuranose 6-phosphate(2-) + hydron + NADH(2-) in the cytosol. mannitol-1-phosphate 5-dehydrogenase (EC 1.1.1.17), encoded by KEJEIIOB_01786.
- beta-D-fructofuranose 6-phosphate(2-) + H2O -> beta-D-fructofuranose + phosphate in the cytosol. D-fructose 6-phosphate phosphatase, encoded by KEJEIIOB_00118 or KEJEIIOB_01670 or KEJEIIOB_02694 or KEJEIIOB_03096 or KEJEIIOB_01543.
- D-glucopyranose <-> beta-D-fructofuranose in the cytosol. xylose isomerase (EC 5.3.1.5), encoded by KEJEIIOB_01825.
- ATP(4-) + beta-D-fructofuranose -> ADP(3-) + beta-D-fructofuranose 6-phosphate(2-) + hydron in the cytosol. hexokinase (D-fructose:ATP) (EC 2.7.1.1, 2.7.1.4), encoded by KEJEIIOB_00559.
- D-psicose 6-phosphate(2-) <-> beta-D-fructofuranose 6-phosphate(2-) in the cytosol. Allulose 6-phosphate epimerase (EC 5.1.3, 5.1.3.-), encoded by KEJEIIOB_01275.
- galactitol 1-phosphate(2-) + NAD(1-) <-> hydron + NADH(2-) + D-tagatopyranose 1-phosphate(2-) in the cytosol. Galactitol-1-phosphate dehydrogenase (EC 1.1.1.251, 1.1.1.), encoded by KEJEIIOB_03297.
- D-mannonate + NAD(1-) <-> D-fructofuranuronate + hydron + NADH(2-) in the cytosol. Mannonate oxidoreductase (EC 1.1.1.57), encoded by KEJEIIOB_03860.
- D-glucopyranuronate <-> D-fructofuranuronate in the cytosol. glucuronate isomerase (D-glucuronate) (EC 5.3.1.12), encoded by KEJEIIOB_02290.
- D-altronate + NAD(1-) <-> hydron + NADH(2-) + D-tagaturonate in the cytosol. tagaturonate reductase (EC 1.1.1.58), encoded by KEJEIIOB_03884.
- 2-dehydro-L-idonate + hydron + NADH(2-) -> L-idonate + NAD(1-) in the cytosol. 2-dehydro-L-gulonate reductase (NADH), encoded by KEJEIIOB_01839.
- 5-dehydro-D-gluconate + hydron + NADH(2-) <-> L-idonate + NAD(1-) in the cytosol. L-idonate 5-dehydrogenase (EC 1.1.1.264, 1.1.1.366), encoded by GAP.
- 3-(cis-5,6-dihydroxycyclohexa-1,3-dienyl)propanoate + NAD(1-) -> 3-(2,3-dihydroxyphenyl)propanoate + hydron + NADH(2-) in the cytosol. 2,3-dihydroxyphenylpropionate dehydrogenase (EC 1.3.1.87), encoded by KEJEIIOB_02817.
- 3-(2,3-dihydroxyphenyl)propanoate + dioxygen -> hydron + 2-hydroxy-6-oxonona-2,4-dienedioate in the cytosol. 2,3-dihydroxypheylpropionate 1,2-dioxygenase (EC 1.13.11.16), encoded by KEJEIIOB_00598.
- 2,5-didehydro-D-gluconate + hydron + NADPH(4-) -> 5-dehydro-D-gluconate + NADP(3-) in the cytosol. 2,5-diketo-D-gluconate reductase (NADPH) (EC 1.1.1, 1.1.1.215), encoded by KEJEIIOB_01839.
- D-gluconate + NAD(1-) <-> 5-dehydro-D-gluconate + hydron + NADH(2-) in the cytosol. 5-keto-D-gluconate 5-reductase, encoded by KEJEIIOB_02534.
- 5-dehydro-D-gluconate + hydron + NADPH(4-) -> L-idonate + NADP(3-) in the cytosol. L-indonate 5-dehydrogenase (NADP) (EC 1.1.1.264), encoded by GAP.
- acetaldehyde + H2O + NADP(3-) -> acetate + 2 hydron + NADPH(4-) in the cytosol. aldehyde dehydrogenase (acetaldehyde, NADP) (EC 1.2.1.-, 1.2.1.4, 1.2.1.5), encoded by KEJEIIOB_01798 or KEJEIIOB_02370 or KEJEIIOB_02376 or KEJEIIOB_00456 or KEJEIIOB_01095.
- 2-dehydro-L-idonate + hydron + NADPH(4-) -> L-idonate + NADP(3-) in the cytosol. 2-dehydro-L-gulonate reductase (NADPH), encoded by KEJEIIOB_01839.
- gamma-glutamyl-gamma-aminobutyraldehyde + H2O + NADP(3-) <-> 4-(L-gamma-glutamylamino)butanoate + 2 hydron + NADPH(4-) in the cytosol. gamma-glutamyl-gamma aminobutyric acid dehydrogenase (EC 1.2.1.-), encoded by KEJEIIOB_04113.
- 4-(L-gamma-glutamylamino)butanoate + H2O -> gamma-aminobutyric acid + L-glutamate(1-) in the cytosol. gamma-glutamyl-gamma-aminobutyric acid hydrolase (EC 3.5.1.94), encoded by KEJEIIOB_04115.
- ATP(4-) + L-glutamate(1-) + 1,4-butanediammonium -> ADP(3-) + gamma-L-glutamylputrescinium(1+) + hydron + phosphate in the cytosol. gamma glutamyl putrescine synthase (EC 6.3.1.11), encoded by KEJEIIOB_04116.
- gamma-L-glutamylputrescinium(1+) + H2O + dioxygen -> gamma-glutamyl-gamma-aminobutyraldehyde + hydrogen peroxide + ammonium in the cytosol. gamma glutamyl putrescine oxidase, encoded by KEJEIIOB_04112.
- hydron + 3-hydroxypyruvate + NADPH(4-) -> D-glycerate + NADP(3-) in the cytosol. Hydroxypyruvate reductase (NADPH) (EC 1.1.1, 1.1.1.79, 1.1.1.81), encoded by KEJEIIOB_04360 or KEJEIIOB_01839.
- H2O + NADP(3-) + propanal -> 2 hydron + NADPH(4-) + propionate in the cytosol. aldehyde dehydrogenase (propanal, NADP), encoded by KEJEIIOB_01798 or KEJEIIOB_01095 or KEJEIIOB_02370.
- 3-dehydro-L-gulonate 6-phosphate + hydron -> CO2 + L-xylulose 5-phosphate(2-) in the cytosol. 3-keto-L-gulonate 6-phosphate decarboxylase (EC 4.1.1.85), encoded by KEJEIIOB_01163 or KEJEIIOB_01809.
- L-xylulose 5-phosphate(2-) -> L-ribulose 5-phosphate(2-) in the cytosol. L-xylulose 5-phosphate 3-epimerase (EC 5.-.-.-, 5.1.3.22), encoded by KEJEIIOB_01162 or KEJEIIOB_01808.
- L-ribulose 5-phosphate(2-) <-> D-xylulose 5-phosphate(2-) in the cytosol. L-ribulose-phosphate 4-epimerase (EC 5.1.3.4), encoded by KEJEIIOB_00923 or KEJEIIOB_01161 or KEJEIIOB_01807.
- 2,3-diketogulonate + hydron + NADH(2-) -> 3-dehydro-L-gulonate + NAD(1-) in the cytosol. 2,3 dioxo-L-gulonate reductase (EC 1.1.1.130), encoded by KEJEIIOB_01815.
- 3-dehydro-L-gulonate + ATP(4-) -> 3-dehydro-L-gulonate 6-phosphate + ADP(3-) + hydron in the cytosol. 3-keto-L-gulonate kinase (EC 2.7.1.53), encoded by KEJEIIOB_01810.
- 2,5-didehydro-D-gluconate + hydron + NADPH(4-) -> 2-dehydro-L-idonate + NADP(3-) in the cytosol. 2,5-diketo-D-gluconate reductase, encoded by KEJEIIOB_02369 or KEJEIIOB_00780.
- 2-dehydro-L-idonate + hydron + NADH(2-) -> D-gluconate + NAD(1-) in the cytosol. 2-Dehydro-L-gulonate reductase to gluconate (NADH), encoded by KEJEIIOB_01839.
- NAD(1-) + (-)-ureidoglycolate -> hydron + NADH(2-) + oxalurate in the cytosol. ureidoglycolate dehydrogenase (EC 1.1.1.154, 1.1.1.350), encoded by KEJEIIOB_00434.
- 3-(3-hydroxyphenyl)propanoate + hydron + NADH(2-) + dioxygen -> 3-(2,3-dihydroxyphenyl)propanoate + H2O + NAD(1-) in the cytosol. 3-(3-hydroxy-phenyl)propionate hydroxylase (EC 1.14.13.127), encoded by KEJEIIOB_00599.
- (R)-malate(2-) + NAD(1-) -> CO2 + NADH(2-) + pyruvate in the cytosol. malate decarboxylating oxidoreductase (decarboxylating) (EC 1.1.1.83), encoded by KEJEIIOB_03635.
- hydron + 3-hydroxypyruvate + NADH(2-) -> D-glycerate + NAD(1-) in the cytosol. Hydroxypyruvate reductase (NADH) (EC 1.1.1.26, 1.1.1.29, 1.1.1.81), encoded by KEJEIIOB_04360 or KEJEIIOB_01839.
- L-galactonate + NAD(1-) -> hydron + NADH(2-) + D-tagaturonate in the cytosol. L-galactonate oxidoreductase (EC 1.1.1.), encoded by KEJEIIOB_01027.
- hydron + NADH(2-) + dioxygen + 3-phenylpropionate -> 3-(cis-5,6-dihydroxycyclohexa-1,3-dienyl)propanoate + NAD(1-) in the cytosol. Phenylpropanoate Dioxygenase (EC 1.14.12.19), encoded by KEJEIIOB_02816 and KEJEIIOB_02820 and KEJEIIOB_02818 and KEJEIIOB_02819.
- H2O + NAD(1-) + phenylacetaldehyde <-> 2 hydron + NADH(2-) + phenylacetate in the cytosol. aldehyde dehydrogenase (phenylacetaldehyde, NAD) (EC 1.2.1.39, 1.2.1.5), encoded by KEJEIIOB_04017.
- trans-3-coumarate + hydron + NADH(2-) + dioxygen -> trans-caffeate + H2O + NAD(1-) in the cytosol. 3-hydroxycinnamate hydroxylase (EC 1.14.13.127), encoded by KEJEIIOB_00599.
- Cholate c + NAD(1-) -> 3alpha,12alpha-dihydroxy-7-oxo-5beta-cholanate + hydron + NADH(2-) in the cytosol. 7-?-hydroxysteroid dehydrogenase, encoded by KEJEIIOB_03818.
- hydron + (R)-lactaldehyde + NADPH(4-) -> (R)-propane-1,2-diol + NADP(3-) in the cytosol. Propane-1,2-diol:NADP+ 1-oxidoreductase (EC 1.1.1), encoded by KEJEIIOB_00620.
- 2-oxepin-2(3H)-ylideneacetyl-CoA(4-) + 2 H2O + NADP(3-) -> 3-oxo-5,6-dehydrosuberyl-CoA(5-) + 2 hydron + NADPH(4-) in the cytosol. oxepin-CoA hydrolase/ 3-oxo-5,6-dehydrosuberyl-CoA semialdehyde dehydrogenase (NADP+), encoded by KEJEIIOB_04015.
- 3-oxo-5,6-dehydrosuberyl-CoA(5-) + coenzyme A(4-) -> 2,3-didehydroadipoyl-CoA(5-) + acetyl-CoA(4-) in the cytosol. 3-oxo-5,6-dehydrosuberyl-CoA thiolase (EC 2.3.1.223), encoded by KEJEIIOB_04005 and KEJEIIOB_04008.
- 2,3-didehydroadipoyl-CoA(5-) + H2O <-> (3S)-hydroxyadipyl-CoA(5-) in the cytosol. 2,3-dehydroadipyl-CoA hydratase (EC 4.2.1.17), encoded by KEJEIIOB_04009.
- (3S)-hydroxyadipyl-CoA(5-) + NAD(1-) <-> hydron + NADH(2-) + 3-oxoadipyl-CoA(5-) in the cytosol. 3-hydroxyadipyl-CoA dehydrogenase (NAD+) (EC 1.1.1.157, 1.1.1.35), encoded by KEJEIIOB_04007.
- hydron + (S)-methylmalonyl-CoA(5-) -> CO2 + propionyl-CoA(4-) in the cytosol. Methylmalonyl-CoA decarboxylase (EC 4.1.1.41, 4.1.1.9), encoded by KEJEIIOB_02472.
- propionyl-CoA(4-) + succinate(2-) -> propionate + succinyl-CoA(5-) in the cytosol. Propanoyl-CoA: succinate CoA-transferase (EC 2.8.3.1), encoded by KEJEIIOB_02471.
- ATP(4-) + coenzyme A(4-) + propionate -> ADP(3-) + phosphate + propionyl-CoA(4-) in the cytosol. acetate-CoA ligase (ADP-forming) (EC 6.2.1.13), encoded by KEJEIIOB_01293 or KEJEIIOB_00611.
- phosphate + propionyl-CoA(4-) -> coenzyme A(4-) + propanoyl phosphate(2-) in the cytosol. Phosphate acetyltransferase (EC 2.3.1.222, 2.3.1.8), encoded by KEJEIIOB_03092.
- ATP(4-) + coenzyme A(4-) + phenylacetate -> adenosine 5'-monophosphate(2-) + phenylacetyl-CoA(4-) + diphosphate(3-) in the cytosol. phenylacetate-CoA ligase (EC 6.2.1.30), encoded by KEJEIIOB_04004.
- H2O + phenylacetyl-CoA(4-) -> coenzyme A(4-) + hydron + phenylacetate in the cytosol. phenylacetyl-CoA thioesterase, encoded by KEJEIIOB_04006.
- acetyl-CoA(4-) + maltose <-> 1-O-acetylmaltose + coenzyme A(4-) in the cytosol. maltose O-acetyltransferase (EC 2.3.1.79), encoded by KEJEIIOB_00490.
- acetyl-CoA(4-) + D-glucopyranose <-> 6-O-acetyl-beta-D-glucose + coenzyme A(4-) in the cytosol. D-glucose O-acetyltransferase (EC 2.3.1.79), encoded by KEJEIIOB_00490.
- 2-oxobutanoate + coenzyme A(4-) -> formate + propionyl-CoA(4-) in the cytosol. 2-Oxobutanoate formate lyase (EC 2.3.1, 2.3.1.54), encoded by (KEJEIIOB_00036 and KEJEIIOB_04488 and KEJEIIOB_02780) or (KEJEIIOB_00036 and KEJEIIOB_04488) or (KEJEIIOB_00036 and KEJEIIOB_02266).
- formyl-CoA(4-) + oxalate(2-) <-> formate + oxalyl-CoA(5-) in the cytosol. Formyl-CoA Transferase (EC 2.8.3.16), encoded by KEJEIIOB_03002.
- hydron + oxalyl-CoA(5-) -> CO2 + formyl-CoA(4-) in the cytosol. Oxalyl-CoA decarboxylase (EC 4.1.1.8), encoded by KEJEIIOB_03003.
- H2O + oxaloacetate(2-) + propionyl-CoA(4-) -> 2-methylcitrate(3-) + coenzyme A(4-) + hydron in the cytosol. 2-methylcitrate synthase (EC 2.3.3.5), encoded by KEJEIIOB_00613.
- 2-methylcitrate(3-) -> (Z)-but-2-ene-1,2,3-tricarboxylate + H2O in the cytosol. 2-methylcitrate dehydratase (EC 4.2.1.79), encoded by KEJEIIOB_00612.
- (Z)-but-2-ene-1,2,3-tricarboxylate + H2O <-> (2S,3R)-3-hydroxybutane-1,2,3-tricarboxylate in the cytosol. 2-methylisocitrate dehydratase (EC 4.2.1.99), encoded by KEJEIIOB_00869.
- (2S,3R)-3-hydroxybutane-1,2,3-tricarboxylate <-> pyruvate + succinate(2-) in the cytosol. methylisocitrate lyase (EC 4.1.3.30), encoded by KEJEIIOB_00614.
- 6-phosphonato-2-dehydro-3-deoxy-D-galactate(3-) <-> glyceraldehyde 3-phosphate(2-) + pyruvate in the cytosol. 2-dehydro-3-deoxy-6-phosphogalactonate aldolase (EC 4.1.2.21, 4.1.2.55), encoded by KEJEIIOB_01674.
- glyceraldehyde 3-phosphate(2-) + H2O -> D-glyceraldehyde + phosphate in the cytosol. Glyceraldehyde-3-phosphate phosphatase, encoded by KEJEIIOB_03707.
- 2-dehydro-3-deoxy-L-rhamnonate <-> (S)-lactaldehyde + pyruvate in the cytosol. 2-keto-3-deoxy-L-rhamnonate aldolase, encoded by KEJEIIOB_03143.
- hydron + (S)-lactaldehyde + NADPH(4-) -> (S)-propane-1,2-diol + NADP(3-) in the cytosol. lacaldehyde reductase (S-propane-1,2-diol forming), encoded by KEJEIIOB_00620.
- 3-hydroxypropanal + hydron + NADPH(4-) <-> propane-1,3-diol + NADP(3-) in the cytosol. 1,3-propanediol dehydrogenase, encoded by KEJEIIOB_02370.
- NADP(3-) + propionyl-CoA(4-) <-> hydron + NADPH(4-) + acryloyl-CoA(4-) in the cytosol. acrylyl-CoA reductase (EC 1.3.1.-, 1.3.1.84), encoded by KEJEIIOB_02134.
- 2,5-didehydro-D-gluconate + hydron + NADH(2-) -> 5-dehydro-D-gluconate + NAD(1-) in the cytosol. 2,5-diketo-D-gluconate reductase (NADH), encoded by KEJEIIOB_01839.
- 5-dehydro-D-gluconate + hydron + NADPH(4-) -> D-gluconate + NADP(3-) in the cytosol. 5-dehydro-D-gluconate reductase (EC 1.1.1, 1.1.1.69), encoded by GAP.
- 3-hydroxypropanal + H2O + NAD(1-) -> 3-hydroxypropionate + 2 hydron + NADH(2-) in the cytosol. 3-Hydroxypropanal Dehydrogenase, encoded by KEJEIIOB_04113.
- 2-dehydro-L-idonate + hydron + NADPH(4-) -> D-gluconate + NADP(3-) in the cytosol. 2-Dehydro-L-gulonate reductase to gluconate (NADPH), encoded by KEJEIIOB_01839.
- curcumin + hydron + NADPH(4-) -> dihydrocurcumin + NADP(3-) in the cytosol. NADPH-dependent curcumin reductase, encoded by KEJEIIOB_03956.
- dihydrocurcumin + hydron + NADPH(4-) -> NADP(3-) + tetrahydrocurcumin in the cytosol. NADPH-dependent dihydrocurcumin reductase, encoded by KEJEIIOB_03956.
- hydron + NADH(2-) + 3-sulfolactaldehyde(1-) -> 3-sulfopropanediol(1-) + NAD(1-) in the cytosol. 3-sulfolactaldehyde reductase, encoded by KEJEIIOB_01488.
- myo-inositol + dioxygen <-> D-glucopyranuronate + H2O + hydron in the cytosol. myo-Inositol:oxygen oxidoreductase (EC 1.13.99.1), encoded by KEJEIIOB_01910.
- hydron + NADPH(4-) + dioxygen + phenylacetyl-CoA(4-) -> H2O + NADP(3-) + 2-(1,2-epoxy-1,2-dihydrophenyl)acetyl-CoA(4-) in the cytosol. ring 1,2-phenylacetyl-CoA epoxidase (NADPH), encoded by KEJEIIOB_04011 and KEJEIIOB_04014 and KEJEIIOB_04010 and KEJEIIOB_04013 and KEJEIIOB_04012.
- 2-(1,2-epoxy-1,2-dihydrophenyl)acetyl-CoA(4-) <-> 2-oxepin-2(3H)-ylideneacetyl-CoA(4-) in the cytosol. ring 1,2-epoxyphenylacetyl-CoA isomerase (oxepin-CoA forming), encoded by KEJEIIOB_04008.
- 2-dehydro-3-deoxy-D-arabinonate <-> (Z)-1,2-ethenediol + pyruvate in the cytosol. 2-dehydro-3-deoxy-D-arabinonate Aldolase, encoded by GAP.
- succinyl-CoA(5-) -> (S)-methylmalonyl-CoA(5-) in the cytosol. Methylmalonyl-CoA mutase, encoded by KEJEIIOB_02474.
- acetoacetate + acetyl-CoA(4-) -> acetoacetyl-CoA(4-) + acetate in the cytosol. acetyl-CoA:acetoacetyl-CoA transferase (EC 2.8.3.8, 2.8.3.9), encoded by (KEJEIIOB_03166 and KEJEIIOB_03167) or KEJEIIOB_03741.
- acetyl-CoA(4-) + hexanoate -> acetate + hexanoyl-CoA(4-) in the cytosol. Acetyl-CoA:hexanoate-CoA transferase (EC 2.8.3.8), encoded by KEJEIIOB_03166 and KEJEIIOB_03167.
- aldehydo-D-galacturonate <-> D-tagaturonate in the cytosol. glucuronate isomerase (D-galacturonate) (EC 5.3.1.12), encoded by KEJEIIOB_02290.
- H2O + 2-hydroxy-6-oxonona-2,4-dienedioate -> hydron + 2-oxopent-4-enoate + succinate(2-) in the cytosol. 2-hydroxy-6-ketonona-2,4-dienedioic acid hydrolase (EC 3.7.1.14), encoded by KEJEIIOB_00597.
- H2O + 2-oxopent-4-enoate -> (S)-4-hydroxy-2-oxopentanoate in the cytosol. 2-oxopent-4-enoate hydratase (EC 4.2.1.80), encoded by KEJEIIOB_00596.
- (S)-4-hydroxy-2-oxopentanoate -> acetaldehyde + pyruvate in the cytosol. 4-hydroxy-2-oxopentanoate aldolase (EC 4.1.2, 4.1.2.n4, 4.1.3.39), encoded by KEJEIIOB_00594.
- H2O + 2-hydroxy-6-oxonona-2,4,7-trienedioate -> fumarate(2-) + hydron + 2-oxopent-4-enoate in the cytosol. 2-hydroxy-6-ketononotrienedioate hydrolase (EC 3.7.1.14), encoded by KEJEIIOB_00597.
- H2O + alpha,alpha-trehalose 6-phosphate(2-) -> D-glucopyranose 6-phosphate(2-) + D-glucopyranose in the cytosol. trehalose-6-phosphate hydrolase (EC 3.2.1.122, 3.2.1.93), encoded by KEJEIIOB_01118.
- fructoselysine 6-phosphate(1-) + H2O <-> D-glucopyranose 6-phosphate(2-) + L-lysinium(1+) in the cytosol. Fructoselysine phosphate deglycase, encoded by KEJEIIOB_02027.
- H2O + alpha,alpha-trehalose 6-phosphate(2-) -> phosphate + alpha,alpha-trehalose in the cytosol. trehalose-phosphatase (EC 3.1.3.12), encoded by KEJEIIOB_03539.
- H2O + alpha,alpha-trehalose -> 2 D-glucopyranose in the cytosol. alpha,alpha-trehalase (EC 3.2.1.28), encoded by KEJEIIOB_01878.
- UDP-alpha-D-glucose(2-) <-> UDP-alpha-D-galactose(2-) in the cytosol. UDPglucose 4-epimerase (EC 5.1.3.2), encoded by KEJEIIOB_00181.
- ATP(4-) + D-mannopyranose -> ADP(3-) + hydron + alpha-D-mannose 6-phosphate(2-) in the cytosol. hexokinase (D-mannose:ATP) (EC 2.7.1.1, 2.7.1.7), no gene assigned.
- alpha-D-mannose 1-phosphate(2-) <-> alpha-D-mannose 6-phosphate(2-) in the cytosol. phosphomannomutase (EC 5.4.2.8), encoded by KEJEIIOB_03352.
- H2O + alpha-D-mannose 6-phosphate(2-) -> D-mannopyranose + phosphate in the cytosol. mannose 6-phosphate phosphatase, encoded by KEJEIIOB_00118 or KEJEIIOB_03707 or KEJEIIOB_01670 or KEJEIIOB_01543.
- ATP(4-) + L-ribulose -> ADP(3-) + hydron + L-ribulose 5-phosphate(2-) in the cytosol. L-ribulokinase (L-ribulose) (EC 2.7.1.16), encoded by KEJEIIOB_00921.
- 2-dehydro-3-deoxy-D-gluconate + ATP(4-) -> 2-dehydro-3-deoxy-6-phosphonato-D-gluconate(3-) + ADP(3-) + hydron in the cytosol. 2-dehydro-3-deoxygluconokinase (EC 2.7.1.178, 2.7.1.45), encoded by KEJEIIOB_01871.
- ATP(4-) + beta-D-fructofuranose 1-phosphate(2-) -> ADP(3-) + beta-D-fructofuranose 1,6-bisphosphate(4-) + hydron in the cytosol. fructose-1-phosphate kinase (EC 2.7.1.56), encoded by KEJEIIOB_03220.
- ATP(4-) + L-fuculose -> ADP(3-) + L-fuculose 1-phosphate(2-) + hydron in the cytosol. L-fuculokinase (EC 2.7.1.51), encoded by KEJEIIOB_02574.
- N-acetyl-D-mannosamine + ATP(4-) -> N-acetyl-D-mannopyranosamine 6-phosphate(2-) + ADP(3-) + hydron in the cytosol. N-acetyl-D-mannosamine kinase (EC 2.7.1.60), encoded by KEJEIIOB_02164.
- N-acetyl-D-mannopyranosamine 6-phosphate(2-) <-> N-acetyl-D-glucosamine 6-phosphate(2-) in the cytosol. N-acetylmannosamine 6-phosphate epimerase (EC 5.1.3.9), encoded by KEJEIIOB_02163.
- N-acetyl-D-glucosamine 6-phosphate(2-) + H2O -> acetate + alpha-D-glucosamine 6-phosphate(1-) in the cytosol. N-acetylglucosamine-6-phosphate deacetylase (EC 3.5.1.25), encoded by KEJEIIOB_00264.
- alpha-D-glucosamine 6-phosphate(1-) + H2O -> beta-D-fructofuranose 6-phosphate(2-) + ammonium in the cytosol. glucosamine-6-phosphate deaminase (EC 3.5.99.6), encoded by KEJEIIOB_00263.
- 2-dehydro-3-deoxy-D-galactonate + ATP(4-) -> 6-phosphonato-2-dehydro-3-deoxy-D-galactate(3-) + ADP(3-) + hydron in the cytosol. 2-dehydro-3-deoxygalactonokinase (EC 2.7.1.178, 2.7.1.58), encoded by KEJEIIOB_01673.
- ATP(4-) + fructosyllysine(1+) -> ADP(3-) + fructoselysine 6-phosphate(1-) + hydron in the cytosol. Fructoselysine Kinase, encoded by KEJEIIOB_02025.
- ATP(4-) + alpha-D-ribose 1-phosphate(2-) -> ADP(3-) + hydron + alpha-D-ribose 1,5-bisphosphate(4-) in the cytosol. ribose 1-phosphokinase, no gene assigned.
- ATP(4-) + alpha-D-ribose 1,5-bisphosphate(4-) -> ADP(3-) + 5-O-phosphonato-alpha-D-ribofuranosyl diphosphate(5-) in the cytosol. ribose-1,5-bisphosphokinase (EC 2.7.4.23), encoded by KEJEIIOB_01266.
- aldehydo-D-allose + ATP(4-) -> ADP(3-) + D-allose 6-phosphate(2-) + hydron in the cytosol. Allose kinase (EC 2.7.1.55), encoded by KEJEIIOB_01276.
- D-allose 6-phosphate(2-) <-> D-psicose 6-phosphate(2-) in the cytosol. Allose 6-phosphate isomerase (EC 5.3.1.6), encoded by KEJEIIOB_01270.
- ATP(4-) + L-rhamnulose -> ADP(3-) + hydron + L-rhamnulose 1-phosphate(2-) in the cytosol. rhamnulokinase (EC 2.7.1.5), encoded by KEJEIIOB_01461.
- ATP(4-) + L-xylulose -> ADP(3-) + hydron + L-xylulose 5-phosphate(2-) in the cytosol. L-xylulokinase (EC 2.7.1.53), encoded by KEJEIIOB_00921 or KEJEIIOB_01810.
- ATP(4-) + 6-deoxy-6-sulfo-D-fructofuranose(1-) -> ADP(3-) + hydron + 6-deoxy-6-sulfo-D-fructofuranose 1-phosphate(3-) in the cytosol. 6-deoxy-6-sulfofructose kinase, encoded by KEJEIIOB_01487.
- 6-deoxy-6-sulfo-D-fructofuranose 1-phosphate(3-) -> glycerone phosphate(2-) + 3-sulfolactaldehyde(1-) in the cytosol. 6-deoxy-6-sulfofructose-1-phosphate aldolase, encoded by KEJEIIOB_01489.
- ATP(4-) + methylphosphonate(1-) -> adenine + alpha-D-ribose 1-methylphosphonate 5-triphosphate(5-) in the cytosol. ?-D-ribose 1-methylphosphonate 5-triphosphate synthase, encoded by KEJEIIOB_01264 and KEJEIIOB_01260 and KEJEIIOB_01261 and KEJEIIOB_01259.
- H2O + alpha-D-ribose 1-methylphosphonate 5-triphosphate(5-) -> hydron + diphosphate(3-) + alpha-D-ribose 1-methylphosphonate 5-phosphate(3-) in the cytosol. RPnTP hydrolase, encoded by KEJEIIOB_01265.
- alpha-D-ribose 1-methylphosphonate 5-phosphate(3-) -> methane + 5-phosphonato-alpha-D-ribose cyclic-1,2-phosphate(3-) in the cytosol. carbon-phosphorous lyase, encoded by KEJEIIOB_01262.
- H2O + 5-phosphonato-alpha-D-ribose cyclic-1,2-phosphate(3-) -> hydron + alpha-D-ribose 1,5-bisphosphate(4-) in the cytosol. 5-phospho-?-D-ribosyl 1,2-cyclic phosphate phosphodiesterase, encoded by KEJEIIOB_01268.
- D-ribulose 5-phosphate(2-) <-> aldehydo-D-arabinose 5-phosphate(2-) in the cytosol. arabinose-5-phosphate isomerase (EC 5.3.1.13), encoded by KEJEIIOB_02184 or KEJEIIOB_02675.
- L-rhamnopyranose <-> L-rhamnulose in the cytosol. L-rhamnose isomerase (EC 5.3.1.14), encoded by KEJEIIOB_01462.
- L-tartrate(2-) -> H2O + oxaloacetate(2-) in the cytosol. L(+)-tartrate dehydratase (EC 4.2.1.32), encoded by KEJEIIOB_02321 and KEJEIIOB_02322.
- D-mannonate -> 2-dehydro-3-deoxy-D-gluconate + H2O in the cytosol. D-mannonate hydrolyase (EC 4.2.1.8), encoded by KEJEIIOB_01072.
- D-altronate -> 2-dehydro-3-deoxy-D-gluconate + H2O in the cytosol. altronate hydrolase (EC 4.2.1.7), encoded by KEJEIIOB_02291.
- H2O + lactose -> alpha-D-galactose + D-glucopyranose in the cytosol. b-galactosidase (EC 3.2.1.108, 3.2.1.23), encoded by KEJEIIOB_00602.
- D-xylopyranose <-> D-xylulose in the cytosol. xylose isomerase (EC 5.3.1.5), encoded by KEJEIIOB_01825.
- 2-phosphonatoglycolate(3-) + H2O -> glycolate + phosphate in the cytosol. Phosphoglycolate phosphatase (EC 3.1.3.18), encoded by KEJEIIOB_02014.
- glycolate + ubiquinone-8 -> glyoxylate + ubiquinol-8 in the cytosol. Glycolate oxidase, encoded by KEJEIIOB_02407 and KEJEIIOB_02408 and KEJEIIOB_02409.
- glycolate + menaquinone-8 -> glyoxylate + menaquinol-8 in the cytosol. Glycolate oxidase, encoded by KEJEIIOB_02407 and KEJEIIOB_02408 and KEJEIIOB_02409.
- 2-demethylmenaquinone-8 + glycolate -> 2-demethylmenaquinol-8 + glyoxylate in the cytosol. Glycolate oxidase, encoded by KEJEIIOB_02407 and KEJEIIOB_02408 and KEJEIIOB_02409.
- adenosine + H2O -> adenine + D-ribofuranose in the cytosol. adenosine hydrolase (EC 3.2.2.1, 3.2.2.7, 3.2.2.8), encoded by KEJEIIOB_00952.
- aldehydo-L-arabinose <-> L-ribulose in the cytosol. L-arabinose isomerase (EC 5.3.1.4, 5.3.1.5), encoded by KEJEIIOB_00922.
- alpha-L-fucose <-> L-fuculose in the cytosol. L-fucose isomerase (EC 5.3.1.3), encoded by KEJEIIOB_02575.
- H2O + 2-O-(6-phospho-alpha-D-mannosyl)-D-glycerate -> D-glycerate + alpha-D-mannose 6-phosphate(2-) in the cytosol. 2-O-alpha-mannosyl-6-phosphate-D-glycerate hydrolase (EC 3.2.1.170), encoded by KEJEIIOB_00209.
- N-acetyl-beta-muramate 6-phosphate + H2O -> N-acetyl-D-glucosamine 6-phosphate(2-) + (R)-lactate in the cytosol. N-acetylmuramate 6-phosphate hydrolase (EC 4.2.1.126), encoded by KEJEIIOB_02953.
- cytidine + H2O -> cytosine + D-ribofuranose in the cytosol. Cytidine hydrolase (EC 3.2.2.3, 3.2.2.8), encoded by KEJEIIOB_03226 or KEJEIIOB_00286 or KEJEIIOB_00952.
- 2-oxoglutarate(2-) + dioxygen + taurine -> ammonioacetaldehyde + CO2 + hydron + sulfite + succinate(2-) in the cytosol. Taurine dioxygenase (EC 1.14.11.17), encoded by KEJEIIOB_00582.
- 2-deoxy-alpha-D-ribose 1-phosphate(2-) <-> 2-deoxy-D-ribofuranose 5-phosphate(2-) in the cytosol. phosphopentomutase 2 (deoxyribose) (EC 5.4.2.7), encoded by KEJEIIOB_01000.
- 2-deoxy-D-ribofuranose 5-phosphate(2-) -> acetaldehyde + glyceraldehyde 3-phosphate(2-) in the cytosol. deoxyribose-phosphate aldolase (EC 4.1.2.4), encoded by KEJEIIOB_01002.
- N-acetyl-beta-neuraminate -> N-acetyl-D-mannosamine + pyruvate in the cytosol. N-Acetylneuraminate lyase (EC 4.1.3.3), encoded by KEJEIIOB_02161.
- D-glucarate(2-) -> 5-dehydro-4-deoxy-D-glucarate(2-) + H2O in the cytosol. glucarate dehydratase (EC 4.2.1.40), encoded by KEJEIIOB_02593 or KEJEIIOB_02594.
- 5-dehydro-4-deoxy-D-glucarate(2-) -> 2-hydroxy-3-oxopropanoate + pyruvate in the cytosol. 5-dehydro-4-deoxyglucarate aldolase (EC 4.1.2.20), encoded by KEJEIIOB_02257.
- 3-hydroxypyruvate <-> 2-hydroxy-3-oxopropanoate in the cytosol. hydroxypyruvate isomerase (EC 5.3.1.22), encoded by KEJEIIOB_00442.
- arbutin 6-phosphate(2-) + H2O -> D-glucopyranose 6-phosphate(2-) + hydroquinone in the cytosol. Arbutin 6-phosphate glucohydrolase (EC 3.2.1.86), encoded by KEJEIIOB_02489 or KEJEIIOB_01647 or KEJEIIOB_02667.
- 6 H2O + myo-inositol hexakisphosphate(12-) -> myo-inositol + 6 phosphate in the periplasm. Phytase (periplasm), encoded by KEJEIIOB_04410.
- H2O + alpha,alpha-trehalose -> 2 D-glucopyranose in the periplasm. alpha,alpha-trehalase (periplasm) (EC 3.2.1.28), encoded by KEJEIIOB_04222.
- L-lyxopyranose -> L-xylulose in the cytosol. Lyxose isomerase (EC 5.3.1.-), encoded by KEJEIIOB_01462.
- beta-D-galactose -> alpha-D-galactose in the periplasm. aldose-1-epimerase (EC 5.1.3.3), encoded by KEJEIIOB_00184.
- H2O + UDP-alpha-D-galactose(2-) -> alpha-D-galactose 1-phosphate(2-) + 2 hydron + uridine 5'-monophosphate(2-) in the periplasm. UDPgalactose pyrophosphohydrolase (EC 3.6.1.45), encoded by KEJEIIOB_00469.
- alpha-D-galactose 1-phosphate(2-) + H2O -> alpha-D-galactose + phosphate in the periplasm. D-galactose 1-phosphatase (EC 3.1.3.94), encoded by KEJEIIOB_04388.
- H2O + UDP-N-acetyl-alpha-D-glucosamine(2-) -> N-acetyl-alpha-D-glucosamine 1-phosphate(2-) + 2 hydron + uridine 5'-monophosphate(2-) in the periplasm. UDP-N-acetyl-D-glucosamine pyrophosphohydrolase (periplasm) (EC 3.6.1.45), encoded by KEJEIIOB_00469.
- N-acetyl-alpha-D-glucosamine 1-phosphate(2-) + H2O -> N-acetyl-D-glucosamine + phosphate in the periplasm. N-acetyl-D-glucosamine 1-phosphatase (periplasm) (EC 3.1.3.10), no gene assigned.
- H2O + UDP-N-acetyl-alpha-D-galactosamine(2-) -> N-acetyl-alpha-D-galactosamine 1-phosphate(2-) + 2 hydron + uridine 5'-monophosphate(2-) in the periplasm. UDP-N-acetyl-D-galactosamine pyrophosphohydrolase (periplasm) (EC 3.6.1.45), encoded by KEJEIIOB_00469.
- N-acetyl-alpha-D-galactosamine 1-phosphate(2-) + H2O -> N-acetyl-alpha-D-galactosamine + phosphate in the periplasm. N-acetyl-D-galactosamine 1-phosphatase (periplasm) (EC 3.1.3.10), no gene assigned.
- H2O + UDP-alpha-D-glucuronate(3-) -> 1-phosphonato-alpha-D-glucuronate(3-) + 2 hydron + uridine 5'-monophosphate(2-) in the periplasm. UDP-D-glucuronate pyrophosphohydrolase (periplasm), encoded by KEJEIIOB_00469.
- 1-phosphonato-alpha-D-glucuronate(3-) + H2O -> D-glucopyranuronate + phosphate in the periplasm. Glucuronate 1-phosphate phosphatase (periplasm), no gene assigned.
- H2O + lactose -> alpha-D-galactose + D-glucopyranose in the periplasm. b-galactosidase (EC 3.2.1.108, 3.2.1.23), encoded by KEJEIIOB_03255.
- D-arabinopyranose <-> D-ribulose in the cytosol. L-fucose isomerase (EC 5.3.1.3), encoded by KEJEIIOB_02575.
- H2O + D-ribofuranose 5-phosphate(2-) -> phosphate + D-ribofuranose in the periplasm. ribose 5-phosphate phosphatase, encoded by KEJEIIOB_01308 or KEJEIIOB_00570.
- H2O + uridine -> D-ribofuranose + uracil in the cytosol. Uridine hydrolase (EC 3.2.2.3), encoded by KEJEIIOB_03226 or KEJEIIOB_00286 or KEJEIIOB_00952.
- galactarate(2-) -> 5-dehydro-4-deoxy-D-glucarate(2-) + H2O in the cytosol. galactarate dehydratase (EC 4.2.1.42), encoded by KEJEIIOB_02255.
- glycerol 2-phosphate(2-) + H2O -> glycerol + phosphate in the periplasm. glycerol 2-phosphate phosphatase (periplasmic) (EC 3.1.3.19), encoded by KEJEIIOB_01308 or KEJEIIOB_00570.
- H2O + UDP-alpha-D-glucose(2-) -> D-glucopyranose 1-phosphate(2-) + 2 hydron + uridine 5'-monophosphate(2-) in the periplasm. UDPglucose pyrophosphohydrolase (EC 3.6.1.45, 3.6.1.8, 3.6.1.9), encoded by KEJEIIOB_00469.
- D-galactonate -> 2-dehydro-3-deoxy-D-galactonate + H2O in the cytosol. galactonate dehydratase (EC 4.2.1.140, 4.2.1.6), encoded by KEJEIIOB_01675.
- 2-deoxy-D-glucopyranose 6-phosphate(2-) + H2O -> 2-deoxy-D-glucopyranose + phosphate in the cytosol. 2-deoxyglucose-6-phosphatase (EC 3.1.3.68), encoded by KEJEIIOB_01543 or KEJEIIOB_03707 or KEJEIIOB_03096 or KEJEIIOB_00504.
- 6-phosphonato-beta-D-glucosyl-(1->4)-D-glucose(2-) + H2O -> D-glucopyranose 6-phosphate(2-) + D-glucopyranose in the cytosol. 6-phospho-beta-glucosidase, encoded by KEJEIIOB_03700 or KEJEIIOB_02667 or KEJEIIOB_01647.
- D-tartrate(2-) -> H2O + oxaloacetate(2-) in the cytosol. D(-)-tartrate dehydratase (EC 4.2.1.81), encoded by KEJEIIOB_01238.
- psicosyllysine(1+) <-> fructosyllysine(1+) in the cytosol. fructoselysine 3-epimerase, encoded by KEJEIIOB_02026.
- c-di-GMP(2-) + H2O -> pGpG(3-) + hydron in the cytosol. cyclic bis(3->5')diguanylate phosphodiesterase, encoded by KEJEIIOB_02886 or KEJEIIOB_03914 or KEJEIIOB_01872 or KEJEIIOB_04127 or KEJEIIOB_00630.
- 6-phosphonatooxy-D-gluconate + H2O -> D-gluconate + phosphate in the cytosol. Phosphogluconate phosphatase, encoded by KEJEIIOB_01653 or KEJEIIOB_02694.
- glycerol 2-phosphate(2-) + H2O -> glycerol + phosphate in the cytosol. glycerol-2-phosphate phosphatase (EC 3.1.3.19), encoded by KEJEIIOB_02825.
- 2,2'-dithiodiethanol + 2 glutathionate(1-) -> glutathione disulfide(2-) + 2 mercaptoethanol in the cytosol. 2-hydroxyethyldisulfide reductase, encoded by KEJEIIOB_02390 or KEJEIIOB_03087.
- D-5-phenylhydantoin + H2O -> N-carbamoyl-D-phenylglycine in the cytosol. phenylhydantoinase, encoded by KEJEIIOB_02517.
- 3,4-dihydroxyphenylacetyl-CoA(4-) + H2O -> (3,4-dihydroxyphenyl)acetate + coenzyme A(4-) + hydron in the cytosol. hydroxyphenylacetyl-CoA thioesterase, encoded by KEJEIIOB_04006.
- diacetylchitobiose-6'-phosphate(2-) + H2O -> acetate + N'-monoacetylchitobiose-6'-phosphate(1-) in the cytosol. chito-oligosaccharide mono-deacetylase, encoded by KEJEIIOB_03701.
- H2O + N'-monoacetylchitobiose-6'-phosphate(1-) -> N-acetyl-D-glucosamine 6-phosphate(2-) + 2-ammonio-2-deoxy-D-glucopyranose in the cytosol. monoacetylchitobiose-6-phosphate hydrolase, encoded by KEJEIIOB_03700.
- D-erythrose 4-phosphate(2-) + H2O -> D-erythrose + phosphate in the cytosol. erythrose-4-phosphate phosphatase, encoded by KEJEIIOB_00118 or KEJEIIOB_03096 or KEJEIIOB_02694 or KEJEIIOB_01543 or KEJEIIOB_03707.
- H2O + D-ribulose 5-phosphate(2-) -> phosphate + D-ribulose in the cytosol. Ribulose-5-Phosphate Phosphatase, encoded by KEJEIIOB_03096.
- 3-phosphonatooxypyruvate(3-) + H2O -> 3-hydroxypyruvate + phosphate in the cytosol. 3-phosphohydroxypyruvate phosphatase, encoded by KEJEIIOB_03622.
- L-rhamnonate <-> H2O + 2-dehydro-3-deoxy-L-rhamnonate in the cytosol. L-rhamnonate dehydratase, encoded by KEJEIIOB_03141.
- H2O + 3-(alpha-D-6-sulfoquinovosyl)-sn-glycerol(1-) -> glycerol + 6-sulfo-alpha-D-quinovose(1-) in the cytosol. sulfoquinovosidase, encoded by KEJEIIOB_01493.
- 6-sulfo-alpha-D-quinovose(1-) -> 6-deoxy-6-sulfo-D-fructofuranose(1-) in the cytosol. sulfoquinovose isomerase, encoded by KEJEIIOB_01490.
- beta-D-fructofuranose 1-phosphate(2-) + H2O -> beta-D-fructofuranose + phosphate in the cytosol. D-fructose 1-phosphate phosphatase, encoded by KEJEIIOB_02694 or KEJEIIOB_03096 or KEJEIIOB_00118 or KEJEIIOB_01670.
- D-xylonate <-> 2-dehydro-3-deoxy-D-arabinonate + H2O in the cytosol. D-xylonate dehydratase, encoded by GAP.

Genes: KEJEIIOB_03825, KEJEIIOB_00921, KEJEIIOB_01826, KEJEIIOB_01616, KEJEIIOB_01440, KEJEIIOB_01000, KEJEIIOB_02184, KEJEIIOB_02675, KEJEIIOB_02407, KEJEIIOB_02408, KEJEIIOB_02409, KEJEIIOB_00263, KEJEIIOB_01798, KEJEIIOB_02370, KEJEIIOB_02376, KEJEIIOB_00456, KEJEIIOB_01095, KEJEIIOB_01462, KEJEIIOB_00923, KEJEIIOB_01161, KEJEIIOB_01807, KEJEIIOB_02321, KEJEIIOB_02322, KEJEIIOB_02257, KEJEIIOB_00182, KEJEIIOB_01072, KEJEIIOB_02291, KEJEIIOB_02290, KEJEIIOB_01871, KEJEIIOB_01825, KEJEIIOB_03352, KEJEIIOB_00181, KEJEIIOB_00602, KEJEIIOB_01118, KEJEIIOB_00118, KEJEIIOB_00266, KEJEIIOB_02816, KEJEIIOB_02820, KEJEIIOB_02818, KEJEIIOB_02819, KEJEIIOB_02817, KEJEIIOB_00559, KEJEIIOB_02582, KEJEIIOB_03925, KEJEIIOB_04176, KEJEIIOB_01463, KEJEIIOB_02678, KEJEIIOB_03297, KEJEIIOB_03166, KEJEIIOB_03167, KEJEIIOB_03741, KEJEIIOB_02251, KEJEIIOB_02244, KEJEIIOB_03293, KEJEIIOB_03291, KEJEIIOB_03860, KEJEIIOB_03884, KEJEIIOB_02014, KEJEIIOB_01839, KEJEIIOB_04219, KEJEIIOB_04221, KEJEIIOB_02964, KEJEIIOB_02965, KEJEIIOB_04220, KEJEIIOB_01674, KEJEIIOB_00952, KEJEIIOB_04360, KEJEIIOB_00264, KEJEIIOB_02694, KEJEIIOB_00253, KEJEIIOB_04096, KEJEIIOB_03220, KEJEIIOB_01163, KEJEIIOB_01809, KEJEIIOB_01162, KEJEIIOB_01808, KEJEIIOB_01815, KEJEIIOB_03539, KEJEIIOB_02369, KEJEIIOB_00780, KEJEIIOB_00922, KEJEIIOB_01786, KEJEIIOB_01775, KEJEIIOB_02575, KEJEIIOB_02574, KEJEIIOB_02644, KEJEIIOB_02581, KEJEIIOB_01293, KEJEIIOB_00611, KEJEIIOB_00596, KEJEIIOB_00594, KEJEIIOB_00599, KEJEIIOB_02471, KEJEIIOB_01421, KEJEIIOB_02164, KEJEIIOB_00598, KEJEIIOB_00614, KEJEIIOB_00597, KEJEIIOB_03092, KEJEIIOB_00209, KEJEIIOB_00434, KEJEIIOB_02163, KEJEIIOB_02953, KEJEIIOB_03226, KEJEIIOB_00286, KEJEIIOB_00613, KEJEIIOB_02265, KEJEIIOB_00582, KEJEIIOB_02161, KEJEIIOB_02593, KEJEIIOB_02594, KEJEIIOB_03991, KEJEIIOB_01673, KEJEIIOB_02489, KEJEIIOB_01647, KEJEIIOB_02667, KEJEIIOB_04004, KEJEIIOB_04410, KEJEIIOB_03540, KEJEIIOB_01002, KEJEIIOB_01878, KEJEIIOB_04222, KEJEIIOB_00490, KEJEIIOB_03635, KEJEIIOB_04115, KEJEIIOB_02025, KEJEIIOB_04113, KEJEIIOB_00184, KEJEIIOB_00469, KEJEIIOB_03255, KEJEIIOB_01308, KEJEIIOB_00570, KEJEIIOB_01266, KEJEIIOB_04116, KEJEIIOB_03707, KEJEIIOB_01670, KEJEIIOB_01543, KEJEIIOB_01810, KEJEIIOB_03096, KEJEIIOB_02027, KEJEIIOB_04388, KEJEIIOB_01270, KEJEIIOB_01276, KEJEIIOB_01275, KEJEIIOB_00620, KEJEIIOB_01461, KEJEIIOB_02255, KEJEIIOB_02472, KEJEIIOB_00612, KEJEIIOB_00183, KEJEIIOB_01675, KEJEIIOB_04112, KEJEIIOB_00442, KEJEIIOB_00504, KEJEIIOB_00869, KEJEIIOB_00036, KEJEIIOB_04488, KEJEIIOB_02780, KEJEIIOB_02266, KEJEIIOB_03700, KEJEIIOB_01238, KEJEIIOB_02026, KEJEIIOB_03003, KEJEIIOB_01027, KEJEIIOB_02886, KEJEIIOB_03914, KEJEIIOB_01872, KEJEIIOB_04127, KEJEIIOB_00630, KEJEIIOB_04008, KEJEIIOB_04015, KEJEIIOB_04009, KEJEIIOB_04017, KEJEIIOB_02474, KEJEIIOB_01653, KEJEIIOB_01490, KEJEIIOB_01489, KEJEIIOB_02825, KEJEIIOB_02390, KEJEIIOB_03087, KEJEIIOB_03818, KEJEIIOB_02517, KEJEIIOB_04006, KEJEIIOB_02134, KEJEIIOB_03701, KEJEIIOB_03956, KEJEIIOB_03143, KEJEIIOB_02534, KEJEIIOB_01487, KEJEIIOB_01488, KEJEIIOB_01262, KEJEIIOB_01910, KEJEIIOB_03622, KEJEIIOB_03141, KEJEIIOB_01493, KEJEIIOB_01264, KEJEIIOB_01260, KEJEIIOB_01261, KEJEIIOB_01259, KEJEIIOB_01265, KEJEIIOB_01268, KEJEIIOB_03002, KEJEIIOB_04011, KEJEIIOB_04014, KEJEIIOB_04010, KEJEIIOB_04013, KEJEIIOB_04012, KEJEIIOB_04005, KEJEIIOB_04007, GAP